A KEGG organism pathway
Organism: Bacillus thuringiensis HD-771 (Prokaryotes > Bacteria > Bacilli > Bacillus)
Genes are placed on KEGG's reference pathway by orthology. The organism may not use every step.

Reactions:
  Catechol => 2-Hydroxymuconate semialdehyde. Catechol + Oxygen <=> 2-Hydroxymuconate semialdehyde (R00816, EC 1.13.11.2). Catalysed by catechol 2,3-dioxygenase: BTG_01780, BTG_27285.
  2-Hydroxymuconate <=> gamma-Oxalocrotonate (R03966, EC 5.3.2.6). Catalysed by 4-oxalocrotonate tautomerase: BTG_21495.
  3-Oxoadipyl-CoA => Succinyl-CoA + Acetyl-CoA. Succinyl-CoA + Acetyl-CoA <=> CoA + 3-Oxoadipyl-CoA (R00829, EC 2.3.1.16). Catalysed by acetyl-CoA acyltransferase: BTG_23575.
  2-Carboxy-2,5-dihydro-5-oxofuran-2-acetate <=> 2-Oxo-2,3-dihydrofuran-5-acetate. 2-Carboxy-2,5-dihydro-5-oxofuran-2-acetate <=> 2-Oxo-2,3-dihydrofuran-5-acetate + CO2 (R03470, EC 4.1.1.44). Catalysed by 4-carboxymuconolactone decarboxylase: BTG_10270.
  3-Hydroxypimeloyl-CoA => 3-Oxopimeloyl-CoA. 3-Hydroxypimeloyl-CoA + NAD+ <=> 3-Oxopimeloyl-CoA + NADH + H+ (R05305, EC 1.1.1.35). Catalysed by 3-hydroxyacyl-CoA dehydrogenase: BTG_23570.
  3-Oxopimeloyl-CoA => Glutaryl-CoA. 3-Oxopimeloyl-CoA + CoA <=> Glutaryl-CoA + Acetyl-CoA (R05586, EC 2.3.1.16). Catalysed by acetyl-CoA acyltransferase: BTG_23575.
  Crotonoyl-CoA => (S)-3-Hydroxybutanoyl-CoA. (S)-3-Hydroxybutanoyl-CoA <=> Crotonoyl-CoA + H2O (R03026, EC 4.2.1.17). Catalysed by enoyl-CoA hydratase: BTG_26260.
  (S)-3-Hydroxybutanoyl-CoA => Acetoacetyl-CoA. (S)-3-Hydroxybutanoyl-CoA + NADP+ <=> Acetoacetyl-CoA + NADPH + H+ (R01976, EC 1.1.1.157). Catalysed by 3-hydroxybutyryl-CoA dehydrogenase: BTG_21660.
  Acetoacetyl-CoA => Acetyl-CoA. 2 Acetyl-CoA <=> CoA + Acetoacetyl-CoA (R00238, EC 2.3.1.16, 2.3.1.9). Catalysed by acetyl-CoA C-acetyltransferase: BTG_01225, BTG_21655, BTG_29305; acetyl-CoA acyltransferase: BTG_23575.
  3-Sulfocatechol => 2-Hydroxymuconate. 3-Sulfocatechol + Oxygen + H2O <=> 2-Hydroxymuconate + Sulfite (R07795, EC 1.13.11.2). Catalysed by catechol 2,3-dioxygenase: BTG_01780, BTG_27285.

This pathway is Benzoate degradation - Bacillus thuringiensis HD-771.
KEGG pathway bti00362
Class: Metabolism > Xenobiotics biodegradation and metabolism
